A KEGG organism pathway
Organism: Actinobacillus porcitonsillarum (Prokaryotes > Bacteria > other Gammaproteobacteria > Actinobacillus) (part 6 of 6)
Projected from a reference pathway through KEGG orthologs, so not all of it need apply to this organism.

Further reactions:
- Trimethylamine <=> Trimethylamine N-oxide. Trimethylamine + 2 Ferricytochrome c + H2O <=> Trimethylamine N-oxide + 2 Ferrocytochrome c + 2 H+ (R02560, EC 1.7.2.3). Catalysed by trimethylamine-N-oxide reductase (cytochrome c): torA (DDU33_03750).
- Molybdoenzyme molybdenum cofactor <=> Guanylyl molybdenum cofactor. Molybdoenzyme molybdenum cofactor + GTP <=> Guanylyl molybdenum cofactor + Diphosphate (R11581, EC 2.7.7.77). Catalysed by molybdopterin-guanine dinucleotide biosynthesis protein: DDU33_00900.
- Propanoate <=> Propanoyl phosphate. ATP + Propanoate <=> ADP + Propanoyl phosphate (R01353, EC 2.7.2.1). Catalysed by acetate kinase: DDU33_08350.
- D-Tagatose 6-phosphate <=> D-Tagatose 1,6-bisphosphate. D-Tagatose 6-phosphate + ATP <=> D-Tagatose 1,6-bisphosphate + ADP (R03236, EC 2.7.1.11). Catalysed by 6-phosphofructokinase 1: pfkA.
- D-Tagatose 6-phosphate <=> D-Tagatose 1,6-bisphosphate. CTP + D-Tagatose 6-phosphate <=> CDP + D-Tagatose 1,6-bisphosphate (R03237, EC 2.7.1.11). Catalysed by 6-phosphofructokinase 1: pfkA.
- D-Tagatose 6-phosphate <=> D-Tagatose 1,6-bisphosphate. UTP + D-Tagatose 6-phosphate <=> UDP + D-Tagatose 1,6-bisphosphate (R03238, EC 2.7.1.11). Catalysed by 6-phosphofructokinase 1: pfkA.
- D-Tagatose 6-phosphate <=> D-Tagatose 1,6-bisphosphate. ITP + D-Tagatose 6-phosphate <=> IDP + D-Tagatose 1,6-bisphosphate (R03239, EC 2.7.1.11). Catalysed by 6-phosphofructokinase 1: pfkA.
- myo-Inositol 4-phosphate <=> myo-Inositol. myo-Inositol 4-phosphate + H2O <=> myo-Inositol + Orthophosphate (R01186, EC 3.1.3.25). Catalysed by myo-inositol-1(or 4)-monophosphatase: DDU33_08910.
- Glycerone <=> Glycerone phosphate. Phosphoenolpyruvate + Glycerone <=> Pyruvate + Glycerone phosphate (R01012, EC 2.7.1.121). Catalysed by phosphoenolpyruvate---glycerone phosphotransferase subunit DhaK: DDU33_08955; phosphoenolpyruvate---glycerone phosphotransferase subunit DhaL: DDU33_08950; phosphoenolpyruvate---glycerone phosphotransferase subunit DhaM: DDU33_08945.
- 3,4-Dihydroxymandelaldehyde <=> 3,4-Dihydroxyphenylethyleneglycol. 3,4-Dihydroxyphenylethyleneglycol + NAD+ <=> 3,4-Dihydroxymandelaldehyde + NADH + H+ (R04880, EC 1.1.1.1). Catalysed by acetaldehyde dehydrogenase / alcohol dehydrogenase: DDU33_06765.
- L-Glutamate 5-semialdehyde <=> L-Glutamate. L-Glutamate 5-semialdehyde + NAD+ + H2O <=> L-Glutamate + NADH + H+ (R00245, EC 1.2.1.88). Catalysed by RHH-type transcriptional regulator, proline utilization regulon repressor / proline dehydrogenase / delta 1-pyrroline-5-carboxylate dehydrogenase: DDU33_04130.
- 3'-Phosphoadenylyl sulfate <=> Adenylyl sulfate. 3'-Phosphoadenylyl sulfate + H2O <=> Adenylyl sulfate + Orthophosphate (R00508, EC 3.1.3.7). Catalysed by 3'(2'), 5'-bisphosphate nucleotidase: cysQ (DDU33_00630).
- Lactose <=> alpha-D-Glucose + D-Galactose. Lactose + H2O <=> alpha-D-Glucose + D-Galactose (R01678, EC 3.2.1.23). Catalysed by beta-galactosidase: DDU33_10065.
- Raffinose <=> Sucrose. Raffinose + H2O <=> D-Galactose + Sucrose (R01103, EC 3.2.1.22). Catalysed by alpha-galactosidase: DDU33_10085.
- Raffinose <=> Melibiose. Raffinose + H2O <=> Melibiose + D-Fructose (R02410, EC 3.2.1.26). Catalysed by beta-fructofuranosidase: DDU33_04480.
- Melibiose <=> D-Glucose. Melibiose + H2O <=> D-Galactose + D-Glucose (R01101, EC 3.2.1.22). Catalysed by alpha-galactosidase: DDU33_10085.
- Stachyose <=> D-Gal alpha 1->6D-Gal alpha 1->6D-Glucose. Stachyose + H2O <=> D-Gal alpha 1->6D-Gal alpha 1->6D-Glucose + D-Fructose (R03635, EC 3.2.1.26). Catalysed by beta-fructofuranosidase: DDU33_04480.
- D-Gal alpha 1->6D-Gal alpha 1->6D-Glucose <=> D-Galactose. D-Gal alpha 1->6D-Gal alpha 1->6D-Glucose + H2O <=> D-Galactose + Melibiose (R05549, EC 3.2.1.22). Catalysed by alpha-galactosidase: DDU33_10085.
- Raffinose <=> Stachyose. Stachyose + H2O <=> Raffinose + D-Galactose (R03634, EC 3.2.1.22). Catalysed by alpha-galactosidase: DDU33_10085.
- sn-Glycerol 3-phosphate <=> Glycerone phosphate. sn-Glycerol 3-phosphate + NAD+ <=> Glycerone phosphate + NADH + H+ (R00842, EC 1.1.1.94). Catalysed by glycerol-3-phosphate dehydrogenase (NAD(P)+): DDU33_01730.
- sn-Glycerol 3-phosphate <=> Glycerone phosphate. sn-Glycerol 3-phosphate + NADP+ <=> Glycerone phosphate + NADPH + H+ (R00844, EC 1.1.1.94). Catalysed by glycerol-3-phosphate dehydrogenase (NAD(P)+): DDU33_01730.
- sn-Glycerol 3-phosphate <=> Glycerol. ATP + Glycerol <=> ADP + sn-Glycerol 3-phosphate (R00847, EC 2.7.1.30). Catalysed by glycerol kinase: glpK (DDU33_03310).
- sn-Glycerol 3-phosphate <=> Glycerone phosphate. sn-Glycerol 3-phosphate + FAD <=> Glycerone phosphate + FADH2 (R00848, EC 1.1.5.3). Catalysed by glycerol-3-phosphate dehydrogenase subunit C: glpC (DDU33_03345).
- sn-Glycerol 3-phosphate <=> 1-Acyl-sn-glycerol 3-phosphate. Acyl phosphate + sn-Glycerol 3-phosphate <=> 1-Acyl-sn-glycerol 3-phosphate + Orthophosphate (R12241, EC 2.3.1.275). Catalysed by acyl phosphate:glycerol-3-phosphate acyltransferase: DDU33_10660.
- 1,2-Diacyl-sn-glycerol <=> Phosphatidate. ATP + 1,2-Diacyl-sn-glycerol <=> ADP + Phosphatidate (R02240, EC 2.7.1.107). Catalysed by diacylglycerol kinase (ATP): DDU33_07220.
- N-Acetyl-D-glucosamine 6-phosphate <=> D-Glucosamine 6-phosphate. N-Acetyl-D-glucosamine 6-phosphate + H2O <=> D-Glucosamine 6-phosphate + Acetate (R02059, EC 3.5.1.25). Catalysed by N-acetylglucosamine-6-phosphate deacetylase: DDU33_07390.
- N-Acetyl-D-glucosamine 6-phosphate <=> N-Acetyl-D-mannosamine 6-phosphate (R02087, EC 5.1.3.9). Catalysed by N-acylglucosamine-6-phosphate 2-epimerase: DDU33_07370.
- N-Acetyl-D-glucosamine 6-phosphate <=> N-Acetylmuramic acid 6-phosphate. (R)-Lactate + N-Acetyl-D-glucosamine 6-phosphate <=> N-Acetylmuramic acid 6-phosphate + H2O (R08555, EC 4.2.1.126). Catalysed by N-acetylmuramic acid 6-phosphate etherase: murQ (DDU33_03770).
- Ethylene glycol <=> Glycolaldehyde. Ethylene glycol + NAD+ <=> Glycolaldehyde + NADH + H+ (R01781, EC 1.1.1.77). Catalysed by lactaldehyde reductase: DDU33_03475.
- Lactosylceramide <=> Globotriaosylceramide. H2O + Globotriaosylceramide <=> D-Galactose + Lactosylceramide (R05961, EC 3.2.1.22). Catalysed by alpha-galactosidase: DDU33_10085.
- CDP-diacylglycerol <=> Phosphatidylglycerophosphate. CDP-diacylglycerol + sn-Glycerol 3-phosphate <=> CMP + Phosphatidylglycerophosphate (R01801, EC 2.7.8.5). Catalysed by CDP-diacylglycerol---glycerol-3-phosphate 3-phosphatidyltransferase: pgsA (DDU33_06905).
- Phosphatidylglycerophosphate <=> Phosphatidylglycerol. Phosphatidylglycerophosphate + H2O <=> Phosphatidylglycerol + Orthophosphate (R02029, EC 3.1.3.27). Catalysed by phosphatidylglycerophosphatase B: DDU33_06800.
- D-Glucose 6-phosphate <=> D-Fructose 6-phosphate (R00771, EC 5.3.1.9). Catalysed by glucose-6-phosphate isomerase: DDU33_10785.
- Lactosylceramide <=> Glucosylceramide. Lactosylceramide + H2O <=> Glucosylceramide + D-Galactose (R03355, EC 3.2.1.23). Catalysed by beta-galactosidase: DDU33_10065.
- Cys-Gly <=> Glycine + L-Cysteine. Cys-Gly + H2O <=> L-Cysteine + Glycine (R00899, EC 3.4.11.1, 3.4.11.2, 3.4.11.23, 3.4.13.-). Catalysed by leucyl aminopeptidase: DDU33_06115; aminopeptidase N: DDU33_05980; dipeptidase D: DDU33_06720; PepB aminopeptidase: DDU33_09900.
- Glutathione <=> R-S-Glutathione. RX + Glutathione <=> Halide + R-S-Glutathione (R03522, EC 2.5.1.18). Catalysed by glutathione S-transferase: DDU33_02455, DDU33_03065.
- R-S-Cysteinylglycine <=> S-Substituted L-cysteine. R-S-Cysteinylglycine + H2O <=> S-Substituted L-cysteine + Glycine (R04951, EC 3.4.11.1, 3.4.11.2, 3.4.11.23, 3.4.13.-). Catalysed by leucyl aminopeptidase: DDU33_06115; aminopeptidase N: DDU33_05980; dipeptidase D: DDU33_06720; PepB aminopeptidase: DDU33_09900.
- Glutathione disulfide <=> Glutathione. 2 Glutathione + NADP+ <=> Glutathione disulfide + NADPH + H+ (R00115, EC 1.8.1.7). Catalysed by glutathione reductase (NADPH): DDU33_05575.
- Glutathione disulfide <=> Glutathione. 2 Glutathione + ROOH <=> Glutathione disulfide + H2O + ROH (R12578, EC 1.11.1.27). Catalysed by glutathione-dependent peroxiredoxin: DDU33_05265.
- L-Fucose <=> L-Fuculose (R03163, EC 5.3.1.25, 5.3.1.3). Catalysed by L-fucose/D-arabinose isomerase: fucI (DDU33_03445).
- L-Fuculose <=> L-Fuculose 1-phosphate. ATP + L-Fuculose <=> ADP + L-Fuculose 1-phosphate (R03241, EC 2.7.1.51). Catalysed by L-fuculokinase: DDU33_03440.
- L-Fuculose 1-phosphate <=> Glycerone phosphate. L-Fuculose 1-phosphate <=> Glycerone phosphate + (S)-Lactaldehyde (R02262, EC 4.1.2.17). Catalysed by L-fuculose-phosphate aldolase: DDU33_03430.
- L-Asparagine <=> L-Aspartate. ATP + L-Aspartate + Ammonia <=> AMP + Diphosphate + L-Asparagine (R00483, EC 6.3.1.1). Catalysed by aspartate--ammonia ligase: DDU33_01990.
- L-Asparagine <=> L-Aspartate. L-Asparagine + H2O <=> L-Aspartate + Ammonia (R00485, EC 3.5.1.1). Catalysed by L-asparaginase: DDU33_03280, DDU33_08210.
- ITP <=> IMP. ITP + H2O <=> IMP + Diphosphate (R00720, EC 3.6.1.66). Catalysed by XTP/dITP diphosphohydrolase: rdgB; nucleoside triphosphate diphosphatase: DDU33_08420.
- ITP <=> IDP. ATP + IDP <=> ADP + ITP (R00722, EC 2.7.4.6). Catalysed by nucleoside-diphosphate kinase: DDU33_06775.
- Ethanol <=> Acetaldehyde. Ethanol + NAD+ <=> Acetaldehyde + NADH + H+ (R00754, EC 1.1.1.1). Catalysed by acetaldehyde dehydrogenase / alcohol dehydrogenase: DDU33_06765.
- D-Ribose <=> D-Ribose 5-phosphate. ATP + D-Ribose <=> ADP + D-Ribose 5-phosphate (R01051, EC 2.7.1.15). Catalysed by ribokinase: DDU33_03245.
- ADP-ribose <=> D-Ribose 5-phosphate. ADP-ribose + H2O <=> AMP + D-Ribose 5-phosphate (R01054, EC 3.6.1.13, 3.6.1.-). Catalysed by ADP-ribose diphosphatase: DDU33_01430; ADP compounds hydrolase: DDU33_00635.
- Butanal <=> Butanoyl-CoA. Butanal + CoA + NAD+ <=> Butanoyl-CoA + NADH + H+ (R01172, EC 1.2.1.10). Catalysed by acetaldehyde dehydrogenase / alcohol dehydrogenase: DDU33_06765.
- Acyl-[acyl-carrier protein] <=> trans-2,3-Dehydroacyl-[acyl-carrier protein]. Acyl-[acyl-carrier protein] + NADP+ <=> trans-2,3-Dehydroacyl-[acyl-carrier protein] + NADPH + H+ (R01404, EC 1.3.1.10). Catalysed by enoyl-[acyl-carrier protein] reductase I: DDU33_07560.
- D-Xylose <=> D-Xylulose (R01432, EC 5.3.1.5). Catalysed by xylose isomerase: xylA.
- Deoxycytidine <=> dCMP. dCMP + H2O <=> Deoxycytidine + Orthophosphate (R01664, EC 3.1.3.5, 3.1.3.-). Catalysed by 5'/3'-nucleotidase: DDU33_01050; pyrimidine 5'-nucleotidase: DDU33_04730; 5'-nucleotidase / UDP-sugar diphosphatase: ushA.
- Pyridoxal <=> Pyridoxamine. Pyridoxamine + H2O + Oxygen <=> Pyridoxal + Ammonia + Hydrogen peroxide (R01710, EC 1.4.3.5). Catalysed by pyridoxamine 5'-phosphate oxidase: pdxH.
- Pyridoxal <=> Pyridoxine. Pyridoxine + Oxygen <=> Pyridoxal + Hydrogen peroxide (R01711, EC 1.4.3.5). Catalysed by pyridoxamine 5'-phosphate oxidase: pdxH.
- (R)-S-Lactoylglutathione <=> (R)-Lactate. (R)-S-Lactoylglutathione + H2O <=> Glutathione + (R)-Lactate (R01736, EC 3.1.2.6). Catalysed by hydroxyacylglutathione hydrolase: DDU33_05090, gloB (DDU33_06810).
- O-Acetyl-L-homoserine <=> L-Homoserine. Acetyl-CoA + L-Homoserine <=> CoA + O-Acetyl-L-homoserine (R01776, EC 2.3.1.31). Catalysed by homoserine O-acetyltransferase/O-succinyltransferase: DDU33_09635.
- O-Acetyl-L-homoserine <=> L-Homocysteine. O-Acetyl-L-homoserine + Thiosulfate + Thioredoxin + H+ <=> L-Homocysteine + Sulfite + Thioredoxin disulfide + Acetate (R02026). Catalysed by cystathionine gamma-synthase: DDU33_08235.
- Mannitol <=> D-Mannitol 1-phosphate. D-Mannitol 1-phosphate + H2O <=> Mannitol + Orthophosphate (R02167, EC 3.1.3.22). Catalysed by mannitol-1-/sugar-/sorbitol-6-/2-deoxyglucose-6-phosphatase: DDU33_08290.
- Propane-1,2-diol <=> (S)-Lactaldehyde. Propane-1,2-diol + NAD+ <=> (S)-Lactaldehyde + NADH + H+ (R02257, EC 1.1.1.77). Catalysed by lactaldehyde reductase: DDU33_03475.
- (S)-Lactaldehyde <=> (S)-Lactate. (S)-Lactaldehyde + NAD+ + H2O <=> (S)-Lactate + NADH + H+ (R01446, EC 1.2.1.22). Catalysed by lactaldehyde dehydrogenase / glycolaldehyde dehydrogenase: DDU33_03350.
- Nicotinamide-beta-riboside <=> Nicotinamide. Nicotinamide-beta-riboside + Orthophosphate <=> Nicotinamide + alpha-D-Ribose 1-phosphate (R02294, EC 2.4.2.1). Catalysed by purine-nucleoside phosphorylase: deoD.
- Nicotinamide-beta-riboside <=> Nicotinamide D-ribonucleotide. Nicotinamide D-ribonucleotide + H2O <=> Nicotinamide-beta-riboside + Orthophosphate (R02323, EC 3.1.3.5). Catalysed by 5'/3'-nucleotidase: DDU33_01050; 5'-nucleotidase / UDP-sugar diphosphatase: ushA.
- Nicotinamide D-ribonucleotide <=> NAD+. NAD+ + H2O <=> AMP + Nicotinamide D-ribonucleotide (R00103, EC 3.6.1.22, 3.6.1.9). Catalysed by NAD+ diphosphatase: DDU33_10640; nucleoside triphosphate diphosphatase: DDU33_08420.
- Nicotinamide D-ribonucleotide <=> NAD+. ATP + Nicotinamide D-ribonucleotide <=> Diphosphate + NAD+ (R00137, EC 2.7.7.1). Catalysed by HTH-type transcriptional regulator, transcriptional repressor of NAD biosynthesis genes: DDU33_05210.
- Nicotinamide-beta-riboside <=> Nicotinamide D-ribonucleotide. ATP + Nicotinamide-beta-riboside <=> ADP + Nicotinamide D-ribonucleotide (R02324, EC 2.7.1.22). Catalysed by HTH-type transcriptional regulator, transcriptional repressor of NAD biosynthesis genes: DDU33_05210.
- 2-Dehydro-3-deoxy-L-rhamnonate <=> (S)-Lactaldehyde. 2-Dehydro-3-deoxy-L-rhamnonate <=> (S)-Lactaldehyde + Pyruvate (R02261, EC 4.1.2.53). Catalysed by 2-dehydro-3-deoxy-L-rhamnonate aldolase: DDU33_03045.
- Deoxycytidine <=> Deoxyuridine. Deoxycytidine + H2O <=> Deoxyuridine + Ammonia (R02485, EC 3.5.4.5). Catalysed by cytidine deaminase: DDU33_07540.
- Deoxyuridine <=> dUMP. ATP + Deoxyuridine <=> ADP + dUMP (R02099, EC 2.7.1.21). Catalysed by thymidine kinase: DDU33_08450.
- Deoxyuridine <=> dUMP. dUMP + H2O <=> Deoxyuridine + Orthophosphate (R02102, EC 3.1.3.5, 3.1.3.-). Catalysed by 5'/3'-nucleotidase: DDU33_01050; pyrimidine 5'-nucleotidase: DDU33_04730; 5'-nucleotidase / UDP-sugar diphosphatase: ushA.
- Deoxyuridine <=> Uracil. Deoxyuridine + Orthophosphate <=> Uracil + 2-Deoxy-D-ribose 1-phosphate (R02484, EC 2.4.2.3, 2.4.2.1). Catalysed by uridine phosphorylase: DDU33_10045; purine-nucleoside phosphorylase: deoD.
- (R)-S-Lactoylglutathione <=> Methylglyoxal. (R)-S-Lactoylglutathione <=> Glutathione + Methylglyoxal (R02530, EC 4.4.1.5). Catalysed by lactoylglutathione lyase: gloA (DDU33_05650).
- beta-D-Fructose 6-phosphate <=> alpha-D-Glucose 6-phosphate. alpha-D-Glucose 6-phosphate <=> beta-D-Fructose 6-phosphate (R02740, EC 5.3.1.9). Catalysed by glucose-6-phosphate isomerase: DDU33_10785.
- 2-Deoxy-D-ribose 5-phosphate <=> D-Glyceraldehyde 3-phosphate. 2-Deoxy-D-ribose 5-phosphate <=> D-Glyceraldehyde 3-phosphate + Acetaldehyde (R01066, EC 4.1.2.4). Catalysed by deoxyribose-phosphate aldolase: DDU33_05935.
- 2-Deoxy-D-ribose 5-phosphate <=> Deoxyribose. 2-Deoxy-D-ribose 5-phosphate + ADP <=> Deoxyribose + ATP (R02750, EC 2.7.1.15). Catalysed by ribokinase: DDU33_03245.
- 3-Oxoacyl-[acyl-carrier protein] <=> (3R)-3-Hydroxyacyl-[acyl-carrier protein]. (3R)-3-Hydroxyacyl-[acyl-carrier protein] + NADP+ <=> 3-Oxoacyl-[acyl-carrier protein] + NADPH + H+ (R02767, EC 1.1.1.100). Catalysed by 3-oxoacyl-[acyl-carrier protein] reductase: fabG.
- (3R)-3-Hydroxyacyl-[acyl-carrier protein] <=> trans-2,3-Dehydroacyl-[acyl-carrier protein]. (3R)-3-Hydroxyacyl-[acyl-carrier protein] <=> trans-2,3-Dehydroacyl-[acyl-carrier protein] + H2O (R10208, EC 4.2.1.59). Catalysed by 3-hydroxyacyl-[acyl-carrier protein] dehydratase / trans-2-decenoyl-[acyl-carrier protein] isomerase: DDU33_04095; 3-hydroxyacyl-[acyl-carrier-protein] dehydratase: fabZ.
- UDP-N-acetylmuramoyl-L-alanine <=> UDP-N-acetylmuramoyl-L-alanyl-D-glutamate. ATP + UDP-N-acetylmuramoyl-L-alanine + D-Glutamate <=> ADP + Orthophosphate + UDP-N-acetylmuramoyl-L-alanyl-D-glutamate (R02783, EC 6.3.2.9). Catalysed by UDP-N-acetylmuramoylalanine--D-glutamate ligase: DDU33_01275.
- UDP-N-acetylmuramoyl-L-alanyl-gamma-D-glutamyl-L-lysine <=> UDPMurNAc(oyl-L-Ala-D-gamma-Glu-L-Lys-D-Ala-D-Ala). ATP + UDP-N-acetylmuramoyl-L-alanyl-gamma-D-glutamyl-L-lysine + D-Alanyl-D-alanine <=> ADP + Orthophosphate + UDPMurNAc(oyl-L-Ala-D-gamma-Glu-L-Lys-D-Ala-D-Ala) (R04573, EC 6.3.2.10). Catalysed by UDP-N-acetylmuramoyl-tripeptide--D-alanyl-D-alanine ligase: DDU33_01285.
- UDPMurNAc(oyl-L-Ala-D-gamma-Glu-L-Lys-D-Ala-D-Ala) <=> MurAc(oyl-L-Ala-D-gamma-Glu-L-Lys-D-Ala-D-Ala)-diphospho-undecaprenol. UDPMurNAc(oyl-L-Ala-D-gamma-Glu-L-Lys-D-Ala-D-Ala) + di-trans,poly-cis-Undecaprenyl phosphate <=> UMP + MurAc(oyl-L-Ala-D-gamma-Glu-L-Lys-D-Ala-D-Ala)-diphospho-undecaprenol (R05629, EC 2.7.8.13). Catalysed by phospho-N-acetylmuramoyl-pentapeptide-transferase: DDU33_01280.
- MurAc(oyl-L-Ala-D-gamma-Glu-L-Lys-D-Ala-D-Ala)-diphospho-undecaprenol <=> Undecaprenyl-diphospho-N-acetylmuramoyl-(N-acetylglucosamine)-L-alanyl-gamma-D-glutamyl-L-lysyl-D-alanyl-D-alanine. MurAc(oyl-L-Ala-D-gamma-Glu-L-Lys-D-Ala-D-Ala)-diphospho-undecaprenol + UDP-N-acetyl-alpha-D-glucosamine <=> Undecaprenyl-diphospho-N-acetylmuramoyl-(N-acetylglucosamine)-L-alanyl-gamma-D-glutamyl-L-lysyl-D-alanyl-D-alanine + UDP (R05662, EC 2.4.1.227). Catalysed by UDP-N-acetylglucosamine--N-acetylmuramyl-(pentapeptide) pyrophosphoryl-undecaprenol N-acetylglucosamine transferase: murG.
- XTP <=> Xanthosine 5'-phosphate. XTP + H2O <=> Xanthosine 5'-phosphate + Diphosphate (R02720, EC 3.6.1.66). Catalysed by XTP/dITP diphosphohydrolase: rdgB.
- Pantetheine <=> Pantetheine 4'-phosphate. ATP + Pantetheine <=> ADP + Pantetheine 4'-phosphate (R02971, EC 2.7.1.33). Catalysed by type I pantothenate kinase: DDU33_01885.
- UDP-N-acetylmuramoyl-L-alanine <=> UDP-N-acetylmuramate. ATP + UDP-N-acetylmuramate + L-Alanine <=> ADP + Orthophosphate + UDP-N-acetylmuramoyl-L-alanine (R03193, EC 6.3.2.8). Catalysed by UDP-N-acetylmuramate--alanine ligase: DDU33_04335.
- O-Acetyl-L-homoserine <=> L-Cystathionine. O-Acetyl-L-homoserine + L-Cysteine <=> L-Cystathionine + Acetate (R03217, EC 2.5.1.48). Catalysed by cystathionine gamma-synthase: DDU33_08235.
- 2',3'-Cyclic AMP <=> 3'-AMP. 2',3'-Cyclic AMP + H2O <=> 3'-AMP (R03537, EC 3.1.4.16). Catalysed by 2',3'-cyclic-nucleotide 2'-phosphodiesterase / 3'-nucleotidase: DDU33_01960, cpdB (DDU33_09375).
- 3'-AMP <=> Adenosine. 3'-AMP + H2O <=> Adenosine + Orthophosphate (R01562, EC 3.1.3.6). Catalysed by 2',3'-cyclic-nucleotide 2'-phosphodiesterase / 3'-nucleotidase: DDU33_01960, cpdB; 5'/3'-nucleotidase: DDU33_01050.
- 2',3'-Cyclic UMP <=> 3'-UMP. 2',3'-Cyclic UMP + H2O <=> 3'-UMP (R03538, EC 3.1.4.16). Catalysed by 2',3'-cyclic-nucleotide 2'-phosphodiesterase / 3'-nucleotidase: DDU33_01960, cpdB.
- 3'-UMP <=> Uridine. 3'-UMP + H2O <=> Uridine + Orthophosphate (R01877, EC 3.1.3.6). Catalysed by 2',3'-cyclic-nucleotide 2'-phosphodiesterase / 3'-nucleotidase: DDU33_01960, cpdB; 5'/3'-nucleotidase: DDU33_01050.
- Carbamate <=> Carbamoyl phosphate. ATP + Carbamate <=> ADP + Carbamoyl phosphate (R01395, EC 2.7.2.2). Catalysed by carbamate kinase: arcC.
- Hydrogen selenide <=> Selenophosphoric acid. ATP + Hydrogen selenide + H2O <=> AMP + Selenophosphoric acid + Orthophosphate (R03595, EC 2.7.9.3). Catalysed by selenide, water dikinase: DDU33_06660.
- Selenophosphoric acid <=> L-Selenocysteinyl-tRNA(Sec). L-Seryl-tRNA(Sec) + Selenophosphoric acid <=> L-Selenocysteinyl-tRNA(Sec) + Orthophosphate (R08219, EC 2.9.1.1). Catalysed by L-seryl-tRNA(Ser) seleniumtransferase: DDU33_01955.
- Glutaminyl-tRNA <=> L-Glutamine. ATP + L-Glutamine + tRNA(Gln) <=> AMP + Diphosphate + Glutaminyl-tRNA (R03652, EC 6.1.1.18). Catalysed by glutaminyl-tRNA synthetase: DDU33_08260.
- Phylloquinone <=> Phylloquinol. Phylloquinone + NADH + H+ <=> Phylloquinol + NAD+ (R03816, EC 1.6.5.2). Catalysed by NAD(P)H dehydrogenase (quinone): DDU33_01025; NAD(P)H dehydrogenase (quinone): DDU33_06560.
- 2',3'-Cyclic CMP <=> 3'-CMP. 2',3'-Cyclic CMP + H2O <=> 3'-CMP (R03929, EC 3.1.4.16). Catalysed by 2',3'-cyclic-nucleotide 2'-phosphodiesterase / 3'-nucleotidase: DDU33_01960, cpdB.
- 3'-CMP <=> Cytidine. 3'-CMP + H2O <=> Cytidine + Orthophosphate (R02370, EC 3.1.3.6). Catalysed by 2',3'-cyclic-nucleotide 2'-phosphodiesterase / 3'-nucleotidase: DDU33_01960, cpdB; 5'/3'-nucleotidase: DDU33_01050.
- 3-Hydroxyisovaleryl-CoA <=> 3-Methylcrotonyl-CoA. 3-Hydroxyisovaleryl-CoA <=> 3-Methylcrotonyl-CoA + H2O (R04137, EC 4.2.1.17). Catalysed by 3-hydroxyacyl-CoA dehydrogenase / enoyl-CoA hydratase / 3-hydroxybutyryl-CoA epimerase: DDU33_09840.
- alpha-D-Galactosyl-(1->4)-beta-D-galactosyl-(1->4)-beta-D-glucosyl-(1<->1)-ceramide <=> Lactosylceramide. alpha-D-Galactosyl-(1->4)-beta-D-galactosyl-(1->4)-beta-D-glucosyl-(1<->1)-ceramide + H2O <=> D-Galactose + Lactosylceramide (R03618, EC 3.2.1.22). Catalysed by alpha-galactosidase: DDU33_10085.
- (2S,3S)-3-Hydroxy-2-methylbutanoyl-CoA <=> 2-Methylacetoacetyl-CoA. (2S,3S)-3-Hydroxy-2-methylbutanoyl-CoA + NAD+ <=> 2-Methylacetoacetyl-CoA + NADH + H+ (R04203, EC 1.1.1.35). Catalysed by 3-hydroxyacyl-CoA dehydrogenase / enoyl-CoA hydratase / 3-hydroxybutyryl-CoA epimerase: DDU33_09840.
- (2S,3S)-3-Hydroxy-2-methylbutanoyl-CoA <=> 2-Methylbut-2-enoyl-CoA. (2S,3S)-3-Hydroxy-2-methylbutanoyl-CoA <=> 2-Methylbut-2-enoyl-CoA + H2O (R04204, EC 4.2.1.17). Catalysed by 3-hydroxyacyl-CoA dehydrogenase / enoyl-CoA hydratase / 3-hydroxybutyryl-CoA epimerase: DDU33_09840.
- L-Selenocysteine <=> L-Selenocystathionine. O-Phosphorylhomoserine + L-Selenocysteine <=> L-Selenocystathionine + Orthophosphate (R04944, EC 2.5.1.48). Catalysed by cystathionine gamma-synthase: DDU33_08235.
- L-Selenocystathionine <=> Selenohomocysteine. L-Selenocystathionine + H2O <=> Selenohomocysteine + Ammonia + Pyruvate (R04941, EC 4.4.1.13). Catalysed by cysteine-S-conjugate beta-lyase: DDU33_06510; cysteine-S-conjugate beta-lyase: DDU33_09595.
- Selenohomocysteine <=> L-Selenomethionine. Selenohomocysteine + 5-Methyltetrahydropteroyltri-L-glutamate <=> L-Selenomethionine + Tetrahydropteroyltri-L-glutamate (R09365, EC 2.1.1.13, 2.1.1.14). Catalysed by 5-methyltetrahydrofolate--homocysteine methyltransferase: DDU33_06390; 5-methyltetrahydropteroyltriglutamate--homocysteine methyltransferase: DDU33_05405, DDU33_06860.
- L-Selenomethionine <=> Selenomethionyl-tRNA(Met). ATP + L-Selenomethionine + tRNA(Met) <=> AMP + Diphosphate + Selenomethionyl-tRNA(Met) (R04773, EC 6.1.1.10). Catalysed by methionyl-tRNA synthetase: metG (DDU33_06770).
- L-Selenocysteine <=> L-Selenocystathionine. O-Succinyl-L-homoserine + L-Selenocysteine <=> L-Selenocystathionine + Succinate (R04946, EC 2.5.1.48). Catalysed by cystathionine gamma-synthase: DDU33_08235.
- 2',3'-Cyclic GMP <=> Guanosine 3'-phosphate. 2',3'-Cyclic GMP + H2O <=> Guanosine 3'-phosphate (R05135, EC 3.1.4.16). Catalysed by 2',3'-cyclic-nucleotide 2'-phosphodiesterase / 3'-nucleotidase: DDU33_01960, cpdB.
- Guanosine 3'-phosphate <=> Guanosine. Guanosine 3'-phosphate + H2O <=> Guanosine + Orthophosphate (R02148, EC 3.1.3.6). Catalysed by 2',3'-cyclic-nucleotide 2'-phosphodiesterase / 3'-nucleotidase: DDU33_01960, cpdB; 5'/3'-nucleotidase: DDU33_01050.
- trans-3-Chloroallyl aldehyde <=> trans-3-Chloro-2-propene-1-ol. trans-3-Chloro-2-propene-1-ol + NAD+ <=> trans-3-Chloroallyl aldehyde + NADH + H+ (R05233, EC 1.1.1.1). Catalysed by acetaldehyde dehydrogenase / alcohol dehydrogenase: DDU33_06765.
- cis-3-Chloroallyl aldehyde <=> cis-3-Chloro-2-propene-1-ol. cis-3-Chloro-2-propene-1-ol + NAD+ <=> cis-3-Chloroallyl aldehyde + NADH + H+ (R05234, EC 1.1.1.1). Catalysed by acetaldehyde dehydrogenase / alcohol dehydrogenase: DDU33_06765.
- scyllo-Inositol <=> 2,4,6/3,5-Pentahydroxycyclohexanone. scyllo-Inositol + NADP+ <=> 2,4,6/3,5-Pentahydroxycyclohexanone + NADPH + H+ (R09954, EC 1.1.1.-). Catalysed by scyllo-inositol 2-dehydrogenase (NADP+): DDU33_07000.
- L-Allothreonine <=> L-2-Amino-3-oxobutanoic acid. L-Allothreonine + NADP+ <=> L-2-Amino-3-oxobutanoic acid + NADPH + H+ (R10851, EC 1.1.1.381). Catalysed by 3-hydroxy acid dehydrogenase / malonic semialdehyde reductase: DDU33_09805.
- (S)-2-Aminobutanoate <=> 2-Oxobutanoate. (S)-2-Aminobutanoate + 2-Oxoglutarate <=> 2-Oxobutanoate + L-Glutamate (R10991, EC 2.6.1.42). Catalysed by branched-chain amino acid aminotransferase: DDU33_00535.
- Acyl-[acyl-carrier protein] <=> Acyl phosphate. Acyl-[acyl-carrier protein] + Orthophosphate <=> Acyl phosphate + Acyl-carrier protein (R12240, EC 2.3.1.274). Catalysed by phosphate acyltransferase: DDU33_04425.
- Acyl-[acyl-carrier protein] + Malonyl-[acyl-carrier protein] <=> 3-Oxoacyl-[acyl-carrier protein] + CO2 + Acyl-carrier protein (R02768, EC 2.3.1.41). Catalysed by 3-oxoacyl-[acyl-carrier-protein] synthase I: DDU33_10700.

Other genes on the map:
- atpA (DDU33_03200): F0F1 ATP synthase subunit alpha [K02111; EC 7.1.2.2, 7.2.2.1]
- atpD (DDU33_03210): F0F1 ATP synthase subunit beta [K02112; EC 7.1.2.2, 7.2.2.1]
- DDU33_03195: F0F1 ATP synthase subunit delta [K02113]
- DDU33_03215: F0F1 ATP synthase subunit epsilon [K02114]
- DDU33_03205: F0F1 ATP synthase subunit gamma [K02115]
- DDU33_03435: L-fucose mutarotase [K02431; EC 5.1.3.29]
- DDU33_07385: glucosamine-6-phosphate deaminase [K02564; EC 3.5.99.6]
- DDU33_03830: lipopolysaccharide heptosyltransferase 1 [K02841; EC 2.4.99.23]
- waaF (DDU33_03895): lipopolysaccharide heptosyltransferase II [K02843; EC 2.4.99.24]
- DDU33_00045: RfaL protein [K02847; EC 2.4.99.26]
- torC (DDU33_03755): pentaheme c-type cytochrome TorC [K03532]
- DDU33_03745: molecular chaperone TorD [K03533]
- DDU33_01300: cell division protein FtsI [K03587; EC 3.4.16.4]
- DDU33_09760: monofunctional biosynthetic peptidoglycan transglycosylase [K03814; EC 2.4.99.28]
- DDU33_00250: FAD-dependent oxidoreductase [K03885; EC 1.6.5.9]
- mrcB (DDU33_01790): penicillin-binding protein 1B [K05365; EC 2.4.99.28, 3.4.16.4]
- DDU33_06225: penicillin-binding protein 1A [K05366; EC 2.4.99.28, 3.4.16.4]
- mrdA (DDU33_02435): penicillin-binding protein 2 [K05515; EC 3.4.16.4]
- DDU33_02420: serine-type D-Ala-D-Ala carboxypeptidase [K07258; EC 3.4.16.4]
- DDU33_09470: serine-type D-Ala-D-Ala carboxypeptidase [K07259; EC 3.4.16.4, 3.4.21.-]

The pathway described above: Metabolic pathways - Actinobacillus porcitonsillarum
KEGG pathway apor01100

Modules complete in this genome:
- Valine/isoleucine biosynthesis, pyruvate => valine / 2-oxobutanoate => isoleucine (M00019)
- Serine biosynthesis, glycerate-3P => serine (M00020)
- Cysteine biosynthesis, serine => cysteine (M00021)
- Shikimate pathway, phosphoenolpyruvate + erythrose-4P => chorismate (M00022)
- Tryptophan biosynthesis, chorismate => tryptophan (M00023)
- Tetrahydrofolate biosynthesis, GTP => THF (M00126)
- Fumarate reductase, prokaryotes (M00150)
- Histidine biosynthesis, PRPP => histidine (M00026)
- Ornithine biosynthesis, glutamate => ornithine (M00028)
- De novo purine biosynthesis, PRPP + glutamine => IMP (M00048)
- Adenine ribonucleotide biosynthesis, IMP => ADP,ATP (M00049)
- Guanine ribonucleotide biosynthesis, IMP => GDP,GTP (M00050)
- Pyrimidine ribonucleotide biosynthesis, UMP => UDP/UTP,CDP/CTP (M00052)
- Deoxyribonucleotide biosynthesis, ADP/GDP/CDP/UDP => dATP/dGTP/dCTP/dUTP (M00053)
- beta-Oxidation, acyl-CoA synthesis (M00086)
- KDO2-lipid A biosynthesis, Raetz pathway, LpxL-LpxM type (M00060)
- CMP-KDO biosynthesis, ribulose-5P => CMP-KDO (M00063)
- ADP-LDmanHep biosynthesis, sedoheptulose-7P => ADP-LDmanHep (M00064)
- Citrate cycle, second carbon oxidation, 2-oxoglutarate => oxaloacetate (M00011)
- Glycolysis, core module involving three-carbon compounds (M00002)
- Gluconeogenesis, oxaloacetate => fructose-6P (M00003)
- Pentose phosphate pathway (Pentose phosphate cycle) (M00004)
- PRPP biosynthesis, ribose-5P => PRPP (M00005)
- Pentose phosphate pathway, oxidative phase, glucose-6P => ribulose-5P (M00006)
- Pentose phosphate pathway, non-oxidative phase, fructose-6P => ribose-5P (M00007)
- Proline biosynthesis, glutamate => proline (M00015)
- Lysine biosynthesis, succinyl-DAP pathway, aspartate => lysine (M00016)
- Methionine biosynthesis, aspartate => homoserine => methionine (M00017)
- Threonine biosynthesis, aspartate => homoserine => threonine (M00018)
- Coenzyme A biosynthesis, pantothenate => CoA (M00120)
- Heme biosynthesis, plants and bacteria, glutamate => heme (M00121)
- Biotin biosynthesis, pimeloyl-ACP/CoA => biotin (M00123)
- Ascorbate degradation, ascorbate => D-xylulose-5P (M00550)
- Galactose degradation, Leloir pathway, galactose => alpha-D-glucose-1P (M00632)
- UDP-Gal biosynthesis, Gal => UDP-Gal (M00554)
- Isoleucine biosynthesis, threonine => 2-oxobutanoate => isoleucine (M00570)
- Pimeloyl-ACP biosynthesis, BioC-BioH pathway, malonyl-ACP => pimeloyl-ACP (M00572)
- F-type ATPase, prokaryotes and chloroplasts (M00157)
- Phosphate acetyltransferase-acetate kinase pathway, acetyl-CoA => acetate (M00579)
- Leucine biosynthesis, 2-oxoisovalerate => 2-oxoisocaproate (M00432)
- Fatty acid biosynthesis, initiation (M00082)
- Fatty acid biosynthesis, elongation (M00083)
- CAM (Crassulacean acid metabolism), dark (M00168)
- Pyruvate oxidation, pyruvate => acetyl-CoA (M00307)
- Phosphatidylethanolamine (PE) biosynthesis, PA => PS => PE (M00093)
- Arginine biosynthesis, ornithine => arginine (M00844)
- Siroheme biosynthesis, glutamyl-tRNA => siroheme (M00846)
- dTDP-L-Rha biosynthesis, Glc-1P => dTDP-L-Rha (M00793)
- Glycogen biosynthesis, glucose-1P => glycogen/starch (M00854)
- Lipoic acid biosynthesis, plants and bacteria, octanoyl-ACP => dihydrolipoyl-E2/H (M00881)
- Molybdenum cofactor biosynthesis, GTP => molybdenum cofactor (M00880)
- Pyrimidine deoxyribonucleotide biosynthesis, UDP => dTTP (M00938)
- Proline degradation, proline => glutamate (M00970)
- UDP-GlcNAc biosynthesis, prokaryotes, Fru-6P => UDP-GlcNAc (M00909)
- UDP-MurNAc biosynthesis, Fru-6P => UDP-MurNAc (M00995)
- PreQ1 biosynthesis, GTP => 7-Aminomethyl-7-deazaguanine (M00988)

Related pathways:
- Glycolysis / Gluconeogenesis; Citrate cycle (TCA cycle); Pentose phosphate pathway; Pentose and glucuronate interconversions; Fructose and mannose metabolism; Galactose metabolism; Ascorbate and aldarate metabolism; Fatty acid biosynthesis; Fatty acid degradation; Ubiquinone and other terpenoid-quinone biosynthesis; Oxidative phosphorylation; Arginine biosynthesis; Purine metabolism; Pyrimidine metabolism; Alanine, aspartate and glutamate metabolism; Glycine, serine and threonine metabolism; Monobactam biosynthesis; Cysteine and methionine metabolism; Valine, leucine and isoleucine degradation; Valine, leucine and isoleucine biosynthesis; Lysine biosynthesis; Lysine degradation; Arginine and proline metabolism; Carbapenem biosynthesis; Histidine metabolism; Tyrosine metabolism; Phenylalanine metabolism; Benzoate degradation; Tryptophan metabolism; Phenylalanine, tyrosine and tryptophan biosynthesis; Novobiocin biosynthesis; Phenazine biosynthesis; Taurine and hypotaurine metabolism; Selenocompound metabolism; Cyanoamino acid metabolism; D-Amino acid metabolism; Glutathione metabolism; Starch and sucrose metabolism; Other glycan degradation; Amino sugar and nucleotide sugar metabolism; Streptomycin biosynthesis; Polyketide sugar unit biosynthesis; Acarbose and validamycin biosynthesis; Lipopolysaccharide biosynthesis; O-Antigen nucleotide sugar biosynthesis; O-Antigen repeat unit biosynthesis; Exopolysaccharide biosynthesis; Peptidoglycan biosynthesis; Teichoic acid biosynthesis; Glycerolipid metabolism; Inositol phosphate metabolism; Glycerophospholipid metabolism; alpha-Linolenic acid metabolism; Sphingolipid metabolism; Pyruvate metabolism; Chloroalkane and chloroalkene degradation; Naphthalene degradation; Glyoxylate and dicarboxylate metabolism; Propanoate metabolism; Butanoate metabolism; C5-Branched dibasic acid metabolism; One carbon pool by folate; Methane metabolism; Carbon fixation by Calvin cycle; Other carbon fixation pathways; Thiamine metabolism; Riboflavin metabolism; Vitamin B6 metabolism; Nicotinate and nicotinamide metabolism; Pantothenate and CoA biosynthesis; Biotin metabolism; Lipoic acid metabolism; Folate biosynthesis; Porphyrin metabolism; Terpenoid backbone biosynthesis; Pinene, camphor and geraniol degradation; Nitrogen metabolism; Sulfur metabolism; Caprolactam degradation; Biosynthesis of various plant secondary metabolites
